A KEGG organism pathway
Organism: Molothrus ater (brown-headed cowbird) (Eukaryotes > Animals > Birds > Passeriformes)
Derived from the reference map by orthology, which does not show that the pathway is active here.
Only part of this genome's gene assignments is listed here. (part 2 of 9)

## Reaction sequence 8 (genes listed for only part of it)
1. (GlcNAc)3 (Man)5 (Asn)1 <=> (GlcNAc)3 (Man)3 (Asn)1. G00013 + 2 H2O <=> G00014 + 2 alpha-D-Mannose (R05984, EC 3.2.1.114). Catalysed by alpha-mannosidase II: MAN2A2 (118690842), MAN2A1 (118699507).
2. (GlcNAc)3 (Man)3 (Asn)1 <=> (GlcNAc)4 (Man)3 (Asn)1. UDP-N-acetyl-D-glucosamine + G00014 <=> UDP + G00015 (R05985, EC 2.4.1.143). Catalysed by alpha-1,6-mannosyl-glycoprotein beta-1,2-N-acetylglucosaminyltransferase: MGAT2 (118687918).
3. (GlcNAc)4 (Man)3 (Asn)1 <=> (GlcNAc)5 (Man)3 (Asn)1. UDP-N-acetyl-D-glucosamine + G00015 <=> UDP + G00019 (R05986, EC 2.4.1.144). Catalysed by beta-1,4-mannosyl-glycoprotein beta-1,4-N-acetylglucosaminyltransferase: MGAT3 (118697785).
4. From the product of step 2: (GlcNAc)4 (Man)3 (Asn)1 <=> (GlcNAc)5 (Man)3 (Asn)1. UDP-N-acetyl-D-glucosamine + G00015 <=> UDP + G00020 (R05987, EC 2.4.1.145). Catalysed by alpha-1,3-mannosylglycoprotein beta-1,4-N-acetylglucosaminyltransferase A/B: MGAT4D (118686692), MGAT4A (118687572), MGAT4B (118692178).
5. (GlcNAc)5 (Man)3 (Asn)1 <=> (GlcNAc)6 (Man)3 (Asn)1. UDP-N-acetyl-D-glucosamine + G00020 <=> UDP + G00021 (R05991, EC 2.4.1.155). Catalysed by mannosyl alpha-1,6-glycoprotein beta-1,6-N-acetyl-glucosaminyltransferase, isozyme B: MGAT5B (118693704).
6. (GlcNAc)6 (Man)3 (Asn)1 <=> (GlcNAc)7 (Man)3 (Asn)1. UDP-N-acetyl-D-glucosamine + G00021 <=> UDP + G00022 (R05992, EC 2.4.1.201). Catalysed by alpha-1,3-mannosylglycoprotein beta-1,4-N-acetylglucosaminyltransferase C: MGAT4C (118698386).
7. From the product of step 2: (GlcNAc)4 (Man)3 (Asn)1 <=> Core fucose. GDP-L-fucose + G00015 <=> GDP + Core fucose (R05988, EC 2.4.1.68). Catalysed by glycoprotein 6-alpha-L-fucosyltransferase: FUT8 (118687112).
8. Core fucose <=> (Gal)2 (GlcNAc)4 (LFuc)1 (Man)3 (Asn)1. 2 UDP-D-galactose + Core fucose <=> 2 UDP + G00017 (R05989, EC 2.4.1.38). Catalysed by beta-1,4-galactosyltransferase 1: B4GALT1 (118699687); beta-1,4-galactosyltransferase 2: B4GALT2 (118689404); beta-1,4-galactosyltransferase 3: 118692693.
9. (Gal)2 (GlcNAc)4 (LFuc)1 (Man)3 (Asn)1 <=> DS 3. Reaction R05990.

## Reaction sequence 9 (genes listed for only part of it)
1. Heparan sulfate <=> (GlcA)2 (GlcN)1 (GlcNAc)1 (LIdoA)1 (S)4. Heparan sulfate + H2O <=> Heparan sulfate + G13034 (R07811, EC 3.2.1.166, 3.2.1.-). Catalysed by heparanase: HPSE (118686741); heparanase 2: HPSE2 (118688009).
2. (GlcA)2 (GlcN)1 (GlcNAc)1 (LIdoA)1 (S)4 <=> (GlcA)2 (GlcN)1 (GlcNAc)1 (LIdoA)1 (S)3. G13034 + H2O <=> G13035 + Sulfate (R07812, EC 3.1.6.13). Catalysed by iduronate 2-sulfatase: IDS (118698914).
3. (GlcA)2 (GlcN)1 (GlcNAc)1 (LIdoA)1 (S)3 <=> (GlcA)2 (GlcN)1 (GlcNAc)1 (S)3. G13035 + H2O <=> G13036 + L-Iduronic acid (R07813, EC 3.2.1.76). Catalysed by L-iduronidase: IDUA (118699581).
4. (GlcA)2 (GlcN)1 (GlcNAc)1 (S)3 <=> (GlcA)2 (GlcN)1 (GlcNAc)1 (S)2. G13036 + H2O <=> G13037 + Sulfate (R07814, EC 3.10.1.1). Catalysed by N-sulfoglucosamine sulfohydrolase: SGSH (118693872).
5. (GlcA)2 (GlcN)1 (GlcNAc)1 (S)2 <=> (GlcA)2 (GlcNAc)2 (S)2. Acetyl-CoA + G13037 <=> CoA + G13038 (R07815, EC 2.3.1.78). Catalysed by heparan-alpha-glucosaminide N-acetyltransferase: HGSNAT (118685809).
6. (GlcA)2 (GlcNAc)2 (S)2 <=> (GlcA)2 (GlcNAc)1 (S)2. G13038 + H2O <=> G13039 + N-Acetyl-D-glucosamine (R07816, EC 3.2.1.50). Catalysed by alpha-N-acetylglucosaminidase: NAGLU (118696798).
7. (GlcA)2 (GlcNAc)1 (S)2 <=> (GlcA)2 (GlcNAc)1 (S)1. Reaction R07817.
8. (GlcA)2 (GlcNAc)1 (S)1 <=> (GlcA)1 (GlcNAc)1 (S)1. G13040 + H2O <=> G09660 + D-Glucuronate (R07818, EC 3.2.1.31). Catalysed by beta-glucuronidase: GUSB (118694045).
9. (GlcA)1 (GlcNAc)1 (S)1 <=> (GlcA)1 (GlcNAc)1. G09660 + H2O <=> G02632 + Sulfate (R07819, EC 3.1.6.14). Catalysed by N-acetylglucosamine-6-sulfatase: GNS (118697940).

## Reaction sequence 10 (genes listed for only part of it)
1. Oxaloacetate <=> Phosphoenolpyruvate. GTP + Oxaloacetate <=> GDP + Phosphoenolpyruvate + CO2 (R00431, EC 4.1.1.32). Catalysed by phosphoenolpyruvate carboxykinase (GTP): PCK1 (118694503). Alternatively: ITP + Oxaloacetate <=> IDP + Phosphoenolpyruvate + CO2 (R00726, EC 4.1.1.32). Catalysed by phosphoenolpyruvate carboxykinase (GTP): PCK1.
2. Phosphoenolpyruvate <=> 2-Phospho-D-glycerate. Reaction R00658.
3. 2-Phospho-D-glycerate <=> 3-Phospho-D-glycerate (R01518, EC 5.4.2.11). Catalysed by 2,3-bisphosphoglycerate-dependent phosphoglycerate mutase: PGAM1 (118688135); bisphosphoglycerate/phosphoglycerate mutase: BPGM (118698154).
4. 3-Phospho-D-glycerate <=> 3-Phospho-D-glyceroyl phosphate. ATP + 3-Phospho-D-glycerate <=> ADP + 3-Phospho-D-glyceroyl phosphate (R01512, EC 2.7.2.3). Catalysed by phosphoglycerate kinase: PGK1 (118698628).
5. 3-Phospho-D-glyceroyl phosphate <=> D-Glyceraldehyde 3-phosphate. D-Glyceraldehyde 3-phosphate + Orthophosphate + NAD+ <=> 3-Phospho-D-glyceroyl phosphate + NADH + H+ (R01061, EC 1.2.1.12). Catalysed by glyceraldehyde 3-phosphate dehydrogenase (phosphorylating): GAPDH (118691232).
6. D-Glyceraldehyde 3-phosphate <=> Glycerone phosphate (R01015, EC 5.3.1.1). Catalysed by triosephosphate isomerase (TIM): TPI1 (118700037).
7. Glycerone phosphate + D-Glyceraldehyde 3-phosphate <=> D-Fructose 1,6-bisphosphate. D-Fructose 1,6-bisphosphate <=> Glycerone phosphate + D-Glyceraldehyde 3-phosphate (R01068, EC 4.1.2.13). Catalysed by fructose-bisphosphate aldolase, class I: ALDOC (118694128), ALDOB (118699381).
8. D-Fructose 1,6-bisphosphate <=> D-Fructose 6-phosphate. Reaction R00762.

## Reaction sequence 11 (genes listed for only part of it)
1. Glycine <=> 5-Aminolevulinate. Succinyl-CoA + Glycine <=> 5-Aminolevulinate + CoA + CO2 (R00830, EC 2.3.1.37). Catalysed by 5-aminolevulinate synthase: ALAS1 (118691820).
2. 5-Aminolevulinate <=> Porphobilinogen. 2 5-Aminolevulinate <=> Porphobilinogen + 2 H2O (R00036, EC 4.2.1.24). Catalysed by porphobilinogen synthase: ALAD (118693518).
3. Porphobilinogen <=> Hydroxymethylbilane. 4 Porphobilinogen + H2O <=> Hydroxymethylbilane + 4 Ammonia (R00084, EC 2.5.1.61). Catalysed by hydroxymethylbilane synthase: HMBS (118695772).
4. Hydroxymethylbilane <=> Uroporphyrinogen III. Hydroxymethylbilane <=> Uroporphyrinogen III + H2O (R03165, EC 4.2.1.75). Catalysed by uroporphyrinogen-III synthase: UROS (118688073).
5. Uroporphyrinogen III <=> Coproporphyrinogen III. Uroporphyrinogen III <=> Coproporphyrinogen III + 4 CO2 (R03197, EC 4.1.1.37). Catalysed by uroporphyrinogen decarboxylase: UROD (118689604).
6. Coproporphyrinogen III <=> Protoporphyrinogen IX. Coproporphyrinogen III + Oxygen <=> Protoporphyrinogen IX + 2 CO2 + 2 H2O (R03220, EC 1.3.3.3). Catalysed by coproporphyrinogen III oxidase: CPOX (118687045).
7. Protoporphyrinogen IX <=> Protoporphyrin. Reaction R03222.
8. Protoporphyrin <=> Heme. Reaction R00310.

## Reaction sequence 12
1. Palmitoyl-CoA <=> 3-Dehydrosphinganine. Palmitoyl-CoA + L-Serine <=> 3-Dehydrosphinganine + CoA + CO2 (R01281, EC 2.3.1.50). Catalysed by serine palmitoyltransferase: SPTLC3 (118685055), SPTLC2 (118687306), SPTLC1 (118699331).
2. 3-Dehydrosphinganine <=> Sphinganine. Sphinganine + NADP+ <=> 3-Dehydrosphinganine + NADPH + H+ (R02978, EC 1.1.1.102). Catalysed by 3-dehydrosphinganine reductase: KDSR (118701452).
3. Sphinganine <=> Dihydroceramide. Acyl-CoA + Sphinganine <=> CoA + Dihydroceramide (R06517, EC 2.3.1.297, 2.3.1.298, 2.3.1.299). Catalysed by sphingoid base N-stearoyltransferase: CERS1 (118697100); very-long-chain ceramide synthase: CERS2 (118695971), 118697123; very-long-chain ceramide synthase / ultra-long-chain ceramide synthase: CERS3 (118690877).
4. Dihydroceramide <=> N-Acylsphingosine. Dihydroceramide + 2 Ferrocytochrome b5 + Oxygen + 2 H+ <=> N-Acylsphingosine + 2 Ferricytochrome b5 + 2 H2O (R06519, EC 1.14.19.17). Catalysed by sphingolipid 4-desaturase/C4-monooxygenase: DEGS1 (118684957), DEGS2 (118687857).
5. N-Acylsphingosine <=> Sphingosine. N-Acylsphingosine + H2O <=> Fatty acid + Sphingosine (R01494, EC 3.5.1.23). Catalysed by alkaline ceramidase: ACER1 (118697093), ACER2 (118699531); acid ceramidase: ASAH1 (118686232).

## Reaction sequence 13 (genes listed for only part of it)
1. UDP-N-acetyl-alpha-D-glucosamine <=> N-Acetyl-D-mannosamine. UDP-N-acetyl-alpha-D-glucosamine + H2O <=> N-Acetyl-D-mannosamine + UDP (R00414, EC 3.2.1.183). Catalysed by bifunctional UDP-N-acetylglucosamine 2-epimerase / N-acetylmannosamine kinase: GNE (118699791).
2. N-Acetyl-D-mannosamine <=> N-Acetyl-D-mannosamine 6-phosphate. ATP + N-Acetyl-D-mannosamine <=> ADP + N-Acetyl-D-mannosamine 6-phosphate (R02705, EC 2.7.1.60). Catalysed by bifunctional UDP-N-acetylglucosamine 2-epimerase / N-acetylmannosamine kinase: GNE.
3. N-Acetyl-D-mannosamine 6-phosphate <=> N-Acetylneuraminate 9-phosphate. N-Acetylneuraminate 9-phosphate + Orthophosphate <=> N-Acetyl-D-mannosamine 6-phosphate + Phosphoenolpyruvate + H2O (R04435, EC 2.5.1.56, 2.5.1.57). Catalysed by sialic acid synthase: NANS (118699727).
4. N-Acetylneuraminate 9-phosphate <=> N-Acetylneuraminate. N-Acetylneuraminate 9-phosphate + H2O <=> N-Acetylneuraminate + Orthophosphate (R01805, EC 3.1.3.29). Catalysed by N-acylneuraminate-9-phosphatase: NANP (118685497).
5. N-Acetylneuraminate <=> CMP-N-acetylneuraminate. CTP + N-Acetylneuraminate <=> Diphosphate + CMP-N-acetylneuraminate (R01117, EC 2.7.7.43). Catalysed by N-acylneuraminate/3-deoxy-D-glycero-D-galacto-nononate cytidylyltransferase: CMAS (118700463).
6. CMP-N-acetylneuraminate <=> CMP-N-glycoloylneuraminate. Reaction R01115.

## Reaction sequence 14
1. L-Tyrosine <=> 3-Iodo-L-tyrosine. Hydroiodic acid + 3-Iodo-L-tyrosine <=> Iodine + L-Tyrosine (R03539, EC 1.11.1.8). Catalysed by thyroid peroxidase: TPO (118684739).
2. 3-Iodo-L-tyrosine <=> 3,5-Diiodo-L-tyrosine. Hydroiodic acid + 3,5-Diiodo-L-tyrosine <=> 3-Iodo-L-tyrosine + Iodine (R03973, EC 1.11.1.8). Catalysed by thyroid peroxidase: TPO.
3. 3,5-Diiodo-L-tyrosine <=> Triiodothyronine. 3-Iodo-L-tyrosine + 3,5-Diiodo-L-tyrosine + Hydrogen peroxide <=> Triiodothyronine + Dehydroalanine + 2 H2O (R03953, EC 1.11.1.8). Catalysed by thyroid peroxidase: TPO.
4. From the product of step 2: 3,5-Diiodo-L-tyrosine <=> Thyroxine. 2 3,5-Diiodo-L-tyrosine + Hydrogen peroxide <=> Thyroxine + Dehydroalanine + 2 H2O (R03208, EC 1.11.1.8). Catalysed by thyroid peroxidase: TPO.

## Reaction sequence 15
1. IMP <=> N6-(1,2-Dicarboxyethyl)-AMP. GTP + IMP + L-Aspartate <=> GDP + Orthophosphate + N6-(1,2-Dicarboxyethyl)-AMP (R01135, EC 6.3.4.4). Catalysed by adenylosuccinate synthase: ADSS2 (118684971), ADSS1 (118687169).
2. N6-(1,2-Dicarboxyethyl)-AMP <=> AMP. N6-(1,2-Dicarboxyethyl)-AMP <=> Fumarate + AMP (R01083, EC 4.3.2.2). Catalysed by adenylosuccinate lyase: ADSL (118698172).
3. AMP => ADP. ATP + AMP <=> 2 ADP (R00127, EC 2.7.4.3). Catalysed by adenylate kinase: AK6 (118699793). Alternatively: Nucleoside triphosphate + AMP <=> NDP + ADP (R00333, EC 2.7.4.10). Catalysed by nucleoside-triphosphate--adenylate kinase: AK3 (118699282).
4. ADP <=> ATP. ATP + NDP <=> ADP + Nucleoside triphosphate (R00331, EC 2.7.4.6). Catalysed by nucleoside-diphosphate kinase: NME3, 118693837.

## Reaction sequence 16
1. 1-Phosphatidyl-D-myo-inositol <=> 1-Phosphatidyl-1D-myo-inositol 4-phosphate. ATP + 1-Phosphatidyl-D-myo-inositol <=> ADP + 1-Phosphatidyl-1D-myo-inositol 4-phosphate (R03361, EC 2.7.1.67). Catalysed by phosphatidylinositol 4-kinase A: PI4KA (118692854); phosphatidylinositol 4-kinase B: PI4KB (118696117).
2. 1-Phosphatidyl-1D-myo-inositol 4-phosphate <=> 1-Phosphatidyl-D-myo-inositol 4,5-bisphosphate. ATP + 1-Phosphatidyl-1D-myo-inositol 4-phosphate <=> ADP + 1-Phosphatidyl-D-myo-inositol 4,5-bisphosphate (R03469, EC 2.7.1.68). Catalysed by 1-phosphatidylinositol-4-phosphate 5-kinase: PIP5K1C (118696863), PIP5K1B (118699478).
3. 1-Phosphatidyl-D-myo-inositol 4,5-bisphosphate <=> D-myo-Inositol 1,4,5-trisphosphate. 1-Phosphatidyl-D-myo-inositol 4,5-bisphosphate + H2O <=> D-myo-Inositol 1,4,5-trisphosphate + 1,2-Diacyl-sn-glycerol (R03435, EC 3.1.4.11). Catalysed by phosphatidylinositol phospholipase C, gamma-1: PLCG1 (118694417), 118695508; phosphatidylinositol phospholipase C, delta: PLCD1 (118684025), PLCD4 (118688669), PLCD3 (118696621); phosphatidylinositol phospholipase C, beta: PLCB1 (118684839), PLCB4 (118684866), PLCB2 (118687777); phosphatidylinositol phospholipase C, gamma-2: PLCG2 (118691427); phosphatidylinositol phospholipase C, epsilon: PLCE1 (118688188); phosphatidylinositol phospholipase C, eta: PLCH1 (118690346), PLCH2 (118694995).
4. D-myo-Inositol 1,4,5-trisphosphate <=> 1D-myo-Inositol 1,3,4,5-tetrakisphosphate. ATP + D-myo-Inositol 1,4,5-trisphosphate <=> ADP + 1D-myo-Inositol 1,3,4,5-tetrakisphosphate (R03433, EC 2.7.1.127). Catalysed by 1D-myo-inositol-triphosphate 3-kinase: ITPKB (118685345), ITPKA (118687849).

## Reaction sequence 17
1. L-Tryptophan <=> 5-Hydroxy-L-tryptophan. Tetrahydrobiopterin + L-Tryptophan + Oxygen <=> 5-Hydroxy-L-tryptophan + Dihydrobiopterin + H2O (R01814, EC 1.14.16.4). Catalysed by tryptophan 5-monooxygenase: TPH1 (118687955), TPH2 (118697964).
2. 5-Hydroxy-L-tryptophan <=> Serotonin. 5-Hydroxy-L-tryptophan <=> Serotonin + CO2 (R02701, EC 4.1.1.28). Catalysed by aromatic-L-amino-acid/L-tryptophan decarboxylase: DDC (118684225).
3. Serotonin <=> N-Acetylserotonin. Acetyl-CoA + Serotonin <=> CoA + N-Acetylserotonin (R02911, EC 2.3.1.87). Catalysed by arylalkylamine N-acetyltransferase: AANAT (118693826).
4. N-Acetylserotonin <=> Melatonin. S-Adenosyl-L-methionine + N-Acetylserotonin <=> S-Adenosyl-L-homocysteine + Melatonin (R03130, EC 2.1.1.4). Catalysed by acetylserotonin O-methyltransferase: ASMT (118687776).

## Reaction sequence 18 (genes listed for only part of it)
1. L-Tyrosine <=> 3,4-Dihydroxy-L-phenylalanine. L-Tyrosine + Oxygen <=> 3,4-Dihydroxy-L-phenylalanine + H2O (R00731, EC 1.14.18.1). Catalysed by tyrosinase: TYR (118686918). Alternatively: Tetrahydrobiopterin + L-Tyrosine + Oxygen <=> 3,4-Dihydroxy-L-phenylalanine + Dihydrobiopterin + H2O (R01815, EC 1.14.16.2). Catalysed by tyrosine 3-monooxygenase: TH (118687311), 118698104.
2. 3,4-Dihydroxy-L-phenylalanine <=> Dopamine. 3,4-Dihydroxy-L-phenylalanine <=> Dopamine + CO2 (R02080, EC 4.1.1.28). Catalysed by aromatic-L-amino-acid/L-tryptophan decarboxylase: DDC.
3. Dopamine <=> L-Noradrenaline. Reaction R02535.
4. L-Noradrenaline <=> L-Adrenaline. S-Adenosyl-L-methionine + L-Noradrenaline <=> S-Adenosyl-L-homocysteine + L-Adrenaline (R02533, EC 2.1.1.28). Catalysed by phenylethanolamine N-methyltransferase: PNMT (118696700).

## Reaction sequence 19
1. beta-D-Glucose 6-phosphate <=> D-Glucono-1,5-lactone 6-phosphate. beta-D-Glucose 6-phosphate + NADP+ <=> D-Glucono-1,5-lactone 6-phosphate + NADPH + H+ (R02736, EC 1.1.1.363, 1.1.1.49). Catalysed by hexose-6-phosphate dehydrogenase: H6PD (118695039).
2. D-Glucono-1,5-lactone 6-phosphate <=> 6-Phospho-D-gluconate. D-Glucono-1,5-lactone 6-phosphate + H2O <=> 6-Phospho-D-gluconate (R02035, EC 3.1.1.31). Catalysed by hexose-6-phosphate dehydrogenase: H6PD.
3. 6-Phospho-D-gluconate <=> D-Ribulose 5-phosphate. 6-Phospho-D-gluconate + NADP+ <=> D-Ribulose 5-phosphate + CO2 + NADPH + H+ (R01528, EC 1.1.1.44). Catalysed by 6-phosphogluconate dehydrogenase: PGD (118694832). Alternatively: 6-Phospho-D-gluconate + NAD+ <=> D-Ribulose 5-phosphate + CO2 + NADH + H+ (R10221, EC 1.1.1.343). Catalysed by 6-phosphogluconate dehydrogenase: PGD.

## Reaction sequence 20 (genes listed for only part of it)
1. D-Fructose 6-phosphate + D-Glyceraldehyde 3-phosphate <=> D-Erythrose 4-phosphate + D-Xylulose 5-phosphate (R01067, EC 2.2.1.1). Catalysed by transketolase: TKT (118691665).
2. D-Erythrose 4-phosphate + D-Fructose 6-phosphate <=> Sedoheptulose 7-phosphate + D-Glyceraldehyde 3-phosphate. Sedoheptulose 7-phosphate + D-Glyceraldehyde 3-phosphate <=> D-Erythrose 4-phosphate + D-Fructose 6-phosphate (R08575, EC 2.2.1.2). Catalysed by transaldolase: TALDO1 (118686856).
3. Sedoheptulose 7-phosphate + D-Glyceraldehyde 3-phosphate <=> D-Ribose 5-phosphate + D-Xylulose 5-phosphate (R01641, EC 2.2.1.1). Catalysed by transketolase: TKT.
4. D-Xylulose 5-phosphate <=> D-Ribulose 5-phosphate. Reaction R01529.
5. D-Ribulose 5-phosphate <=> D-Ribose 5-phosphate. D-Ribose 5-phosphate <=> D-Ribulose 5-phosphate (R01056, EC 5.3.1.6). Catalysed by ribose 5-phosphate isomerase A: RPIA (118686608).

## Reaction sequence 21
1. N-Acylsphingosine <=> Galactosylceramide. UDP-alpha-D-galactose + N-Acylsphingosine <=> UDP + Galactosylceramide (R01500, EC 2.4.1.47). Catalysed by ceramide galactosyltransferase: UGT8 (118686218), 118688350.
2. Galactosylceramide <=> Sulfatide. 3'-Phosphoadenylyl sulfate + Galactosylceramide <=> Adenosine 3',5'-bisphosphate + Sulfatide (R04017, EC 2.8.2.11). Catalysed by galactosylceramide sulfotransferase: GAL3ST1 (118693176).
3. New starting compound: 1-Alkyl-2-acylglycerol <=> Galactosyl-1-alkyl-2-acylglycerol. 1-Alkyl-2-acylglycerol + UDP-alpha-D-galactose <=> Galactosyl-1-alkyl-2-acylglycerol + UDP (R10804, EC 2.4.1.47). Catalysed by ceramide galactosyltransferase: UGT8, 118688350.
4. Galactosyl-1-alkyl-2-acylglycerol <=> Seminolipid. 3'-Phosphoadenylyl sulfate + Galactosyl-1-alkyl-2-acylglycerol <=> Adenosine 3',5'-bisphosphate + Seminolipid (R10805, EC 2.8.2.11). Catalysed by galactosylceramide sulfotransferase: GAL3ST1.

## Reaction sequence 22
1. Acetyl-CoA <=> Malonyl-CoA. ATP + Acetyl-CoA + HCO3- <=> ADP + Orthophosphate + Malonyl-CoA (R00742, EC 6.4.1.2). Catalysed by acetyl-CoA carboxylase / biotin carboxylase 2: ACACB (118693074); acetyl-CoA carboxylase / biotin carboxylase 1: ACACA (118694021).
2. Malonyl-CoA <=> Malonyl-[acyl-carrier protein]. Malonyl-CoA + Acyl-carrier protein <=> CoA + Malonyl-[acyl-carrier protein] (R01626, EC 2.3.1.85). Catalysed by fatty acid synthase, animal type: FASN.
3. From the substrate of step 1: Acetyl-CoA <=> Acetyl-[acyl-carrier protein]. Acetyl-CoA + Acyl-carrier protein <=> CoA + Acetyl-[acyl-carrier protein] (R01624, EC 2.3.1.85). Catalysed by fatty acid synthase, animal type: FASN.
4. Acetyl-[acyl-carrier protein] + Malonyl-[acyl-carrier protein] <=> Acetoacetyl-[acp]. Reaction R04355 (FASN, OXSM), as in step 1 of reaction sequence 1.

## Reaction sequence 23
1. sn-Glycerol 3-phosphate <=> 1-Acyl-sn-glycerol 3-phosphate. sn-Glycerol 3-phosphate + Acyl-CoA <=> 1-Acyl-sn-glycerol 3-phosphate + CoA (R00851, EC 2.3.1.15). Catalysed by glycerol-3-phosphate O-acyltransferase 1/2: GPAM (118688180).
2. 1-Acyl-sn-glycerol 3-phosphate <=> Phosphatidate. Phosphatidate + CoA <=> 1-Acyl-sn-glycerol 3-phosphate + Acyl-CoA (R02241, EC 2.3.1.51). Catalysed by lysocardiolipin and lysophospholipid acyltransferase: LCLAT1 (118684946); lysophosphatidic acid acyltransferase / lysophosphatidylinositol acyltransferase: AGPAT4 (118685318), AGPAT3 (118693635); lysophosphatidiate acyltransferase: AGPAT5 (118684871).
3. Phosphatidate <=> 1,2-Diacyl-sn-glycerol. Phosphatidate + H2O <=> 1,2-Diacyl-sn-glycerol + Orthophosphate (R02239, EC 3.1.3.4). Catalysed by phospholipid phosphatase: PLPP3 (118689490), PLPP2 (118697147), PLPP1 (118699092); phosphatidate phosphatase LPIN: LPIN1 (118684901), 118694501, LPIN2 (118698401).
4. 1,2-Diacyl-sn-glycerol <=> Triacylglycerol. Triacylglycerol + CoA <=> 1,2-Diacyl-sn-glycerol + Acyl-CoA (R02251, EC 2.3.1.20). Catalysed by diacylglycerol O-acyltransferase 2: DGAT2 (118688058), 118698669.

## Reaction sequence 24
1. D-Fructose 6-phosphate <=> D-Glucosamine 6-phosphate. L-Glutamine + D-Fructose 6-phosphate <=> L-Glutamate + D-Glucosamine 6-phosphate (R00768, EC 2.6.1.16). Catalysed by glutamine---fructose-6-phosphate transaminase (isomerizing): GFPT2 (118691914), GFPT1 (118695332).
2. D-Glucosamine 6-phosphate <=> N-Acetyl-D-glucosamine 6-phosphate. Acetyl-CoA + D-Glucosamine 6-phosphate <=> CoA + N-Acetyl-D-glucosamine 6-phosphate (R02058, EC 2.3.1.4). Catalysed by glucosamine-phosphate N-acetyltransferase: GNPNAT1 (118687869).
3. N-Acetyl-D-glucosamine 6-phosphate <=> N-Acetyl-alpha-D-glucosamine 1-phosphate (R08193, EC 5.4.2.3). Catalysed by phosphoacetylglucosamine mutase: PGM3 (118684518).
4. N-Acetyl-alpha-D-glucosamine 1-phosphate <=> UDP-N-acetyl-alpha-D-glucosamine. UTP + N-Acetyl-alpha-D-glucosamine 1-phosphate <=> Diphosphate + UDP-N-acetyl-alpha-D-glucosamine (R00416, EC 2.7.7.23). Catalysed by UDP-N-acetylglucosamine/UDP-N-acetylgalactosamine diphosphorylase: UAP1 (118689435), UAP1L1 (118693564).

## Reaction sequence 25 (genes listed for only part of it)
1. (25S)-3alpha,7alpha,12alpha-Trihydroxy-5beta-cholestan-26-oyl-CoA <=> (24E)-3alpha,7alpha,12alpha-Trihydroxy-5beta-cholest-24-enoyl-CoA. (25S)-3alpha,7alpha,12alpha-Trihydroxy-5beta-cholestan-26-oyl-CoA + Acceptor <=> (24E)-3alpha,7alpha,12alpha-Trihydroxy-5beta-cholest-24-enoyl-CoA + Reduced acceptor (R08735, EC 1.17.99.3). Catalysed by 3alpha,7alpha,12alpha-trihydroxy-5beta-cholestanoyl-CoA 24-hydroxylase: ACOX2 (118691586).
2. (24E)-3alpha,7alpha,12alpha-Trihydroxy-5beta-cholest-24-enoyl-CoA <=> (24R,25R)-3alpha,7alpha,12alpha,24-Tetrahydroxy-5beta-cholestanoyl-CoA. Reaction R04813.
3. (24R,25R)-3alpha,7alpha,12alpha,24-Tetrahydroxy-5beta-cholestanoyl-CoA <=> 3alpha,7alpha,12alpha-Trihydroxy-5beta-24-oxocholestanoyl-CoA. Reaction R04812.
4. 3alpha,7alpha,12alpha-Trihydroxy-5beta-24-oxocholestanoyl-CoA <=> Choloyl-CoA. Propanoyl-CoA + Choloyl-CoA <=> CoA + 3alpha,7alpha,12alpha-Trihydroxy-5beta-24-oxocholestanoyl-CoA (R03719, EC 2.3.1.176). Catalysed by sterol carrier protein 2: SCP2 (118689606).
5. New starting compound: (25S)-3alpha,7alpha-Dihydroxy-5beta-cholestanoyl-CoA <=> (24E)-3alpha,7alpha-Dihydroxy-5beta-cholest-24-enoyl-CoA. (25S)-3alpha,7alpha-Dihydroxy-5beta-cholestanoyl-CoA + Acceptor <=> (24E)-3alpha,7alpha-Dihydroxy-5beta-cholest-24-enoyl-CoA + Reduced acceptor (R08740, EC 1.17.99.3). Catalysed by 3alpha,7alpha,12alpha-trihydroxy-5beta-cholestanoyl-CoA 24-hydroxylase: ACOX2.
6. (24E)-3alpha,7alpha-Dihydroxy-5beta-cholest-24-enoyl-CoA <=> (24R,25R)-3alpha,7alpha,24-Trihydroxy-5beta-cholestanoyl-CoA. Reaction R04809.
7. (24R,25R)-3alpha,7alpha,24-Trihydroxy-5beta-cholestanoyl-CoA <=> 3alpha,7alpha-Dihydroxy-5beta-24-oxocholestanoyl-CoA. Reaction R04810.
8. 3alpha,7alpha-Dihydroxy-5beta-24-oxocholestanoyl-CoA <=> Chenodeoxycholoyl-CoA. Propanoyl-CoA + Chenodeoxycholoyl-CoA <=> CoA + 3alpha,7alpha-Dihydroxy-5beta-24-oxocholestanoyl-CoA (R04811, EC 2.3.1.176). Catalysed by sterol carrier protein 2: SCP2.

## Reaction sequence 26
1. C22970 <=> C22971. C22970 + H2O <=> C22971 + Hexadecanoic acid (R13398, EC 3.-.-.-). Catalysed by GPI inositol-deacylase: PGAP1 (118689153).
2. C22971 <=> C22963. C22971 + H2O <=> C22963 + Ethanolamine phosphate (R13399, EC 3.1.-.-). Catalysed by ethanolamine phosphate phosphodiesterase: MPPE1 (118700121).
3. C22963 <=> C22964. C22963 + H2O <=> C22964 + Unsaturated fatty acid (R13394, EC 3.1.1.-). Catalysed by post-GPI attachment to proteins factor 3: PGAP3 (118696775).
4. C22964 <=> C22965. C22964 + Stearoyl-CoA <=> C22965 + CoA (R13396, EC 2.3.1.-). Catalysed by post-GPI attachment to proteins factor 2: PGAP2 (118691641).

## Reaction sequence 27
1. 3-Phospho-D-glycerate <=> 3-Phosphonooxypyruvate. 3-Phospho-D-glycerate + NAD+ <=> 3-Phosphonooxypyruvate + NADH + H+ (R01513, EC 1.1.1.95). Catalysed by D-3-phosphoglycerate dehydrogenase / 2-oxoglutarate reductase: PHGDH (118689805).
2. 3-Phosphonooxypyruvate <=> O-Phospho-L-serine. O-Phospho-L-serine + 2-Oxoglutarate <=> 3-Phosphonooxypyruvate + L-Glutamate (R04173, EC 2.6.1.52). Catalysed by phosphoserine aminotransferase: PSAT1 (118699489).
3. O-Phospho-L-serine <=> L-Serine. O-Phospho-L-serine + H2O <=> L-Serine + Orthophosphate (R00582, EC 3.1.3.3). Catalysed by phosphoserine phosphatase: PSPH (118694326).

## Reaction sequence 28
1. L-Glutamate <=> 4-Aminobutanoate. L-Glutamate <=> 4-Aminobutanoate + CO2 (R00261, EC 4.1.1.15). Catalysed by glutamate decarboxylase: GAD1 (118689087), GAD2 (118697821).
2. 4-Aminobutanoate <=> Succinate semialdehyde. 4-Aminobutanoate + 2-Oxoglutarate <=> Succinate semialdehyde + L-Glutamate (R01648, EC 2.6.1.19). Catalysed by 4-aminobutyrate aminotransferase / (S)-3-amino-2-methylpropionate transaminase: ABAT (118692491).
3. Succinate semialdehyde <=> Succinate. Succinate semialdehyde + NAD+ + H2O <=> Succinate + NADH + H+ (R00713, EC 1.2.1.24). Catalysed by succinate-semialdehyde dehydrogenase: ALDH5A1 (118694730).

## Reaction sequence 29
1. Dimethylallyl diphosphate + Isopentenyl diphosphate <=> Geranyl diphosphate. Dimethylallyl diphosphate + Isopentenyl diphosphate <=> Diphosphate + Geranyl diphosphate (R01658, EC 2.5.1.1). Catalysed by farnesyl diphosphate synthase: 118696164, FDPS (118696165); geranylgeranyl diphosphate synthase, type III: GGPS1 (118684775).
2. Geranyl diphosphate + Isopentenyl diphosphate <=> trans,trans-Farnesyl diphosphate. Geranyl diphosphate + Isopentenyl diphosphate <=> Diphosphate + trans,trans-Farnesyl diphosphate (R02003, EC 2.5.1.10). Catalysed by farnesyl diphosphate synthase: 118696164, FDPS; geranylgeranyl diphosphate synthase, type III: GGPS1.
3. trans,trans-Farnesyl diphosphate + Isopentenyl diphosphate <=> Geranylgeranyl diphosphate. trans,trans-Farnesyl diphosphate + Isopentenyl diphosphate <=> Diphosphate + Geranylgeranyl diphosphate (R02061, EC 2.5.1.29). Catalysed by geranylgeranyl diphosphate synthase, type III: GGPS1.

## Reaction sequence 30
1. 1D-myo-Inositol 1,3,4-trisphosphate <=> 1D-myo-Inositol 1,3,4,6-tetrakisphosphate. ATP + 1D-myo-Inositol 1,3,4-trisphosphate <=> ADP + 1D-myo-Inositol 1,3,4,6-tetrakisphosphate (R03429, EC 2.7.1.159). Catalysed by inositol-1,3,4-trisphosphate 5/6-kinase / inositol-tetrakisphosphate 1-kinase: ITPK1 (118687451).
2. 1D-myo-Inositol 1,3,4,6-tetrakisphosphate <=> 1D-myo-Inositol 1,3,4,5,6-pentakisphosphate. ATP + 1D-myo-Inositol 1,3,4,6-tetrakisphosphate <=> ADP + 1D-myo-Inositol 1,3,4,5,6-pentakisphosphate (R03478, EC 2.7.1.140). Catalysed by inositol-polyphosphate multikinase: IPMK (118688066).
3. 1D-myo-Inositol 1,3,4,5,6-pentakisphosphate <=> Phytic acid. Phytic acid + ADP <=> 1D-myo-Inositol 1,3,4,5,6-pentakisphosphate + ATP (R05202, EC 2.7.1.158). Catalysed by inositol-pentakisphosphate 2-kinase: IPPK (118691528).

## Reaction sequence 31
1. (Gal)2 (GlcA)1 (Xyl)1 (Ser)1 <=> (Gal)2 (GalNAc)1 (GlcA)1 (Xyl)1 (Ser)1. UDP-N-acetyl-D-galactosamine + G00157 <=> UDP + G00158 (R05929, EC 2.4.1.174). Catalysed by chondroitin sulfate N-acetylgalactosaminyltransferase 1/2: CSGALNACT1 (118686639), CSGALNACT2 (118688346).
2. (Gal)2 (GalNAc)1 (GlcA)1 (Xyl)1 (Ser)1 <=> (Gal)2 (GalNAc)1 (GlcA)2 (Xyl)1 (Ser)1. UDP-D-glucuronate + G00158 <=> UDP + G00159 (R05931, EC 2.4.1.226). Catalysed by chondroitin polymerizing factor: CHPF (118689010); chondroitin sulfate synthase: CHSY1 (118690844), CHSY3 (118699711).
3. (Gal)2 (GalNAc)1 (GlcA)2 (Xyl)1 (Ser)1 <=> (Gal)2 (GalNAc)2 (GlcA)2 (Xyl)1 (Ser)1. UDP-N-acetyl-D-galactosamine + G00159 <=> UDP + G00160 (R05932, EC 2.4.1.175). Catalysed by chondroitin polymerizing factor: CHPF; chondroitin sulfate synthase: CHSY1, CHSY3.

## Reaction sequence 32
1. L-Arginine <=> Guanidinoacetate. L-Arginine + Glycine <=> L-Ornithine + Guanidinoacetate (R00565, EC 2.1.4.1). Catalysed by glycine amidinotransferase: GATM (118690927).
2. Guanidinoacetate <=> Creatine. S-Adenosyl-L-methionine + Guanidinoacetate <=> S-Adenosyl-L-homocysteine + Creatine (R01883, EC 2.1.1.2). Catalysed by guanidinoacetate N-methyltransferase: GAMT (118697046).
3. Creatine <=> Phosphocreatine. ATP + Creatine <=> ADP + Phosphocreatine (R01881, EC 2.7.3.2). Catalysed by creatine kinase: CKB (118687184), CKMT1A (118690795), CKMT2 (118699487), 118701526.
4. Phosphocreatine <=> Creatinine. Phosphocreatine <=> Creatinine + Orthophosphate (R07420). Non-enzymatic.

## Reaction sequence 33
1. L-Glutamate <=> L-Glutamyl 5-phosphate. ATP + L-Glutamate <=> ADP + L-Glutamyl 5-phosphate (R00239, EC 2.7.2.11). Catalysed by delta-1-pyrroline-5-carboxylate synthetase: ALDH18A1 (118688328).
2. L-Glutamyl 5-phosphate <=> L-Glutamate 5-semialdehyde. L-Glutamate 5-semialdehyde + Orthophosphate + NADP+ <=> L-Glutamyl 5-phosphate + NADPH + H+ (R03313, EC 1.2.1.41). Catalysed by delta-1-pyrroline-5-carboxylate synthetase: ALDH18A1.
3. L-Glutamate 5-semialdehyde <=> (S)-1-Pyrroline-5-carboxylate. L-Glutamate 5-semialdehyde <=> (S)-1-Pyrroline-5-carboxylate + H2O (R03314). Non-enzymatic.
4. (S)-1-Pyrroline-5-carboxylate <=> L-Proline. L-Proline + NADP+ <=> (S)-1-Pyrroline-5-carboxylate + NADPH + H+ (R01251, EC 1.5.1.2). Catalysed by pyrroline-5-carboxylate reductase: PYCR1 (118693829).

## Reaction sequence 34
1. Triacylglycerol <=> 1,2-Diacyl-sn-glycerol. Triacylglycerol + H2O <=> 1,2-Diacyl-sn-glycerol + Fatty acid (R02250, EC 3.1.1.3). Catalysed by pancreatic triacylglycerol lipase: 118688532; patatin-like phospholipase domain-containing protein 2: PNPLA2 (118687183); endothelial lipase: LIPG (118699810).
2. 1,2-Diacyl-sn-glycerol <=> 1-Acylglycerol. 1,2-Diacyl-sn-glycerol + H2O <=> 1-Acylglycerol + Fatty acid (R02687, EC 3.1.1.3). Catalysed by pancreatic triacylglycerol lipase: 118688532; patatin-like phospholipase domain-containing protein 2: PNPLA2; endothelial lipase: LIPG.
3. 1-Acylglycerol <=> Glycerol. 1-Acylglycerol + H2O <=> Glycerol + Fatty acid (R01351, EC 3.1.1.23). Catalysed by acylglycerol lipase: MGLL (118691728).

## Reaction sequence 35
1. alpha-D-Glucose <=> alpha-D-Glucose 6-phosphate. ATP + alpha-D-Glucose <=> ADP + alpha-D-Glucose 6-phosphate (R01786, EC 2.7.1.1, 2.7.1.2). Catalysed by hexokinase: HK1 (118688038), 118688348, 118695209; glucokinase: GCK (118695217).
2. alpha-D-Glucose 6-phosphate <=> D-Glucose 1-phosphate. D-Glucose 1-phosphate <=> alpha-D-Glucose 6-phosphate (R00959, EC 5.4.2.2). Catalysed by phosphoglucomutase: PGM1 (118689499); phosphoglucomutase / phosphopentomutase: PGM2 (118686313).
3. D-Glucose 1-phosphate <=> UDP-glucose. UTP + D-Glucose 1-phosphate <=> Diphosphate + UDP-glucose (R00289, EC 2.7.7.9). Catalysed by UTP--glucose-1-phosphate uridylyltransferase: UGP2 (118685321).

## Reaction sequence 36
1. Choline <=> Betaine aldehyde. Choline + Acceptor <=> Betaine aldehyde + Reduced acceptor (R01025, EC 1.1.99.1). Catalysed by choline dehydrogenase: CHDH (118691679).
2. Betaine aldehyde <=> Betaine. Betaine aldehyde + NAD+ + H2O <=> Betaine + NADH + 2 H+ (R02565, EC 1.2.1.8). Catalysed by aldehyde dehydrogenase family 7 member A1: ALDH7A1. Alternatively: Betaine aldehyde + NADP+ + H2O <=> Betaine + NADPH + 2 H+ (R02566, EC 1.2.1.8). Catalysed by aldehyde dehydrogenase family 7 member A1: ALDH7A1.

## Reaction sequence 37
1. Choline <=> Choline phosphate. ATP + Choline <=> ADP + Choline phosphate (R01021, EC 2.7.1.32). Catalysed by choline/ethanolamine kinase: CHKA (118686849), CHKB (118698373).
2. Choline phosphate <=> CDP-choline. CTP + Choline phosphate <=> Diphosphate + CDP-choline (R01890, EC 2.7.7.15). Catalysed by choline-phosphate cytidylyltransferase: PCYT1B (118686267), PCYT1A (118690061).

This pathway is Metabolic pathways - Molothrus ater (brown-headed cowbird).
KEGG pathway mate01100
